One subsystem of Generated by homology with MetaCyc database (JunGeng/Microbiota-D3), a genome-scale metabolic model of Streptococcus anginosus C238: 4 reactions and 2 genes.

1. dUDP kinase, EC 2.7.4.6
   ATP + dUDP → ADP + dUTP  (system)
   Genes: WP_003035659.1

2. thymidylate kinase;dTMP kinase, EC 2.7.4.12, 2.7.4.13, 2.7.4.9
   ATP + dTMP → ADP + dTDP  (system)
   Genes: WP_003034335.1

3. dTDP kinase, EC 2.7.4.6
   ATP + dTDP → ADP + dTTP  (system)
   Genes: WP_003035659.1

4. dCDP kinase, EC 2.7.4.6
   ATP + dCDP → ADP + dCTP  (system)
   Genes: WP_003035659.1

Genes: WP_003035659.1, WP_003034335.1

Subsystem: superpathway of pyrimidine deoxyribonucleotides de novo biosynthesis (E. coli)